Path2Models BMID000000142124: Porphyrin and chlorophyll metabolism
Organism: Chlamydia psittaci CP3
13 reactions and 11 genes.
The model assigns no subsystems; reactions are grouped by the KEGG pathway of their KEGG reaction, so a group may be only a fragment of its pathway. Arrows are two-way because the pipeline did not curate directions.

- 2 H(+) + heme b <=> Fe(2+) + Protoporphyrin in the intracellular. protoheme ferro-lyase (protoporphyrin-forming) (EC 4.99.1.1), encoded by B711_0161.
- 3 hydrogen peroxide + Protoporphyrin <=> protoporphyrinogen(2-) + 3 dioxygen in the intracellular. protoporphyrinogen-IX:oxygen oxidoreductase (EC 1.3.3.4), encoded by B711_0999.
- 2 H(+) + dioxygen + coproporphyrinogen III(4-) <=> 2 CO(2) + 2 H2O + protoporphyrinogen(2-) in the intracellular. Coproporphyrinogen:oxygen oxidoreductase(decarboxylating) (EC 1.3.3.3), encoded by B711_0483 or B711_0998.
- 2 CO(2) + 2 5'-deoxyadenosine + protoporphyrinogen(2-) + 2 L-methionine zwitterion <=> 2 S-adenosyl-L-methionine + coproporphyrinogen III(4-) in the intracellular. coproporphyrinogen-III:S-adenosyl-L-methionine oxidoreductase(decarboxylating) (EC 1.3.99.22), encoded by B711_0483 or B711_0998.
- 4 H(+) + uroporphyrinogen III(8-) <=> 4 CO(2) + coproporphyrinogen III(4-) in the intracellular. Uroporphyrinogen-III carboxy-lyase (EC 4.1.1.37), encoded by B711_0997.
- 4 H(+) + uroporphyrinogen I <=> 4 CO(2) + coproporphyrinogen I in the intracellular. Uroporphyrinogen I carboxy-lyase (EC 4.1.1.37), encoded by B711_0997.
- Protoporphyrin + 3 Menaquinol <=> protoporphyrinogen(2-) + 3 Menaquinone in the intracellular. protoporphyrinogen IX:menaquinone oxidoreductase (EC 1.3.5.3), encoded by B711_0999.
- H2O + uroporphyrinogen III(8-) <=> preuroporphyrinogen(8-) in the intracellular. Hydroxymethylbilane hydro-lyase(cyclizing) (EC 4.2.1.75), encoded by B711_0259.
- H2O + 4 porphobilinogen(1-) <=> 4 NH4(+) + preuroporphyrinogen(8-) in the intracellular. porphobilinogen:(4-[2-carboxyethyl]-3-[carboxymethyl]pyrrol-2-yl)methyltransferase (hydrolysing) (EC 2.5.1.61, 4.2.1.24, 4.3.1.8), encoded by B711_0394.
- H(+) + 2 H2O + porphobilinogen(1-) <=> 2 5-aminolevulinate in the intracellular. 5-aminolevulinate hydro-lyase (adding 5-aminolevulinate and cyclizing; porphobilinogen-forming) (EC 4.2.1.24), encoded by B711_0001.
- 5-aminolevulinate <=> (S)-4-amino-5-oxopentanoic acid zwitterion in the intracellular. (S)-4-Amino-5-oxopentanoate 4,5-aminomutase (EC 5.4.3.8), encoded by B711_0733.
- H(+) + NADPH + L-glutamyl-tRNA(Glu) <=> (S)-4-amino-5-oxopentanoic acid zwitterion + NADP(+) + tRNA(Glu) in the intracellular. L-glutamate-semialdehyde: NADP+ oxidoreductase(L-glutamyl-tRNA(Glu)-forming) (EC 1.2.1.70), encoded by B711_0036.
- ATP + L-glutamate + tRNA(Glu) <=> diphosphate(3-) + AMP + L-glutamyl-tRNA(Glu) in the intracellular. L-glutamate:tRNA(Glu) ligase (AMP-forming) (EC 6.1.1.17, 6.1.1.24), encoded by B711_0213.

Genes: B711_0483, B711_0998, B711_0161, B711_0999, B711_0997, B711_0259, B711_0394, B711_0001, B711_0733, B711_0036, B711_0213